Model Exported from COBRA Toolbox (hongzhonglu/yeast_GEM_multi_omics_analysis): Glycolysis / gluconeogenesis
Organism: Saccharomyces cerevisiae S288C
27 reactions and 43 genes.

reaction | equation | compartment | EC | gene rule | PMID
mitochondrial alcohol dehydrogenase | acetaldehyde + H+ + NADH → ethanol + NAD | cytoplasm | - | ADH4 or ADH3 | -
aldehyde dehydrogenase (acetylaldehyde, NAD) | acetaldehyde + H2O + NAD → acetate + 2 H+ + NADH | cytoplasm | - | ALD4 | -
D-fructose 1-phosphate D-glyceraldehyde-3-phosphate-lyase | D-fructose 1-phosphate ⇌ D-glyceraldehyde + dihydroxyacetone phosphate | cytoplasm | - | FBA1 | -
fructose-bisphosphate aldolase | D-fructose 1,6-bisphosphate ⇌ dihydroxyacetone phosphate + glyceraldehyde 3-phosphate | cytoplasm | - | FBA1 | -
sedoheptulose 1,7-bisphosphate D-glyceraldehyde-3-phosphate-lyase | sedoheptulose 1,7-bisphosphate ⇌ D-erythrose 4-phosphate + dihydroxyacetone phosphate | cytoplasm | - | FBA1 | -
triose-phosphate isomerase | dihydroxyacetone phosphate ⇌ glyceraldehyde 3-phosphate | cytoplasm | - | TPI1 | -
glyceraldehyde-3-phosphate dehydrogenase | glyceraldehyde 3-phosphate + NAD + phosphate ⇌ 1,3-bisphospho-D-glycerate + H+ + NADH | cytoplasm | - | TDH3 or TDH1 or TDH2 | -
diphosphoglyceromutase | 1,3-bisphospho-D-glycerate ⇌ 2,3-bisphospho-D-glyceric acid + H+ | cytoplasm | - | GPM1 | -
phosphoglycerate kinase | 1,3-bisphospho-D-glycerate + ADP ⇌ 3-phosphonato-D-glycerate(3-) + ATP | cytoplasm | - | PGK1 | -
phosphoglycerate mutase | 3-phosphonato-D-glycerate(3-) ⇌ 2-phospho-D-glyceric acid | cytoplasm | - | YOR283W or GPM1 | -
enolase | 2-phospho-D-glyceric acid ⇌ H2O + phosphoenolpyruvate | cytoplasm | - | ERR2 or ENO1 or ENO2 or ERR3 or ERR1 | -
pyruvate kinase | ADP + H+ + phosphoenolpyruvate → ATP + pyruvate | cytoplasm | - | CDC19 or PYK2 | -
pyruvate decarboxylase | H+ + pyruvate → acetaldehyde + CO2 | cytoplasm | - | PDC6 or PDC1 or PDC5 | -
aldehyde dehydrogenase (acetaldehyde, NADP) | acetaldehyde + H2O + NADP(+) → acetate + 2 H+ + NADPH | cytoplasm | - | ALD6 | -
pyruvate decarboxylase (acetoin-forming) | acetaldehyde + H+ + pyruvate → (R)-acetoin + CO2 | cytoplasm | - | PDC6 or PDC1 or PDC5 | -
alcohol dehydrogenase, (acetaldehyde to ethanol) | acetaldehyde + H+ + NADH → ethanol + NAD | cytoplasm | - | ADH5 or ADH1 | -
acetaldehyde dehydrogenase | acetaldehyde + H2O + NAD → acetate + 2 H+ + NADH | cytoplasm | - | HFD1 or ALD2 or ALD5 or ALD4 | -
hexokinase (D-fructose:ATP) | ATP + D-fructose → ADP + D-fructose 6-phosphate + H+ | cytoplasm | - | NGK1 or HXK1 or HXK2 | -
glucose-6-phosphate isomerase | D-glucose 6-phosphate ⇌ D-fructose 6-phosphate | cytoplasm | - | PGI1 | -
phosphofructokinase | ATP + D-fructose 6-phosphate → ADP + D-fructose 1,6-bisphosphate + H+ | cytoplasm | - | PFK1 and PFK2 | -
hexokinase (D-glucose:ATP) | ATP + D-glucose → ADP + D-glucose 6-phosphate + H+ | cytoplasm | - | NGK1 or GLK1 or HXK1 or HXK2 or EMI2 | -
hexokinase (D-mannose:ATP) | ATP + D-mannose → ADP + D-mannose 6-phosphate + H+ | cytoplasm | - | NGK1 or HXK1 or HXK2 | -
pyruvate dehydrogenase | CoA + NAD + pyruvate → acetyl-CoA + CO2 + NADH | cytoplasm | - | PDB1 and PDA1 and LPD1 and PDX1 and LAT1 | -
alpha-D-Glucose 6-phosphate ketol-isomerase | alpha-D-Glucose 6-phosphate ⇌ beta-D-Glucose 6-phosphate | cytoplasm | - | YMR099C | -
D-glucose 1-epimerase | alpha-D-Glucose ⇌ beta-D-Glucose | cytoplasm | - | GAL10 | -
phosphofructokinase (s7p) | ATP + sedoheptulose 7-phosphate → ADP + H+ + sedoheptulose 1,7-bisphosphate | cytoplasm | - | PFK1 and PFK2 | -
sedoheptulose bisphosphatase | H2O + sedoheptulose 1,7-bisphosphate → phosphate + sedoheptulose 7-phosphate | cytoplasm | - | SHB17 | -